Vitamin B12 metabolism in Enterococcus faecium 841V03
Subsystem of AGORA2 Enterococcus faecium 841V03, a genome-scale metabolic model of Enterococcus faecium 841V03, version 2.01. It holds 6 reactions.

1. Cobinamide adenyltransferase, EC 2.5.1.17
   ATP + Cobinamide + H+ ⇌ Adenosyl cobinamide + triphosphate(5-)  (cytosol)

2. Adenosyl cobinamide kinase, EC 2.7.1.156
   Adenosyl cobinamide + ATP → Adenosyl cobinamide phosphate + ADP + H+  (cytosol)

3. Adenosyl cobinamide phosphate guanyltransferase, EC 2.7.1.156
   Adenosyl cobinamide phosphate + GTP + H+ → Adenosine-GDP-cobinamide + Diphosphate  (cytosol)

4. Adenosylcobalamin 5-phosphate synthase, EC 3.1.3.73
   Adenosine-GDP-cobinamide + N1-(alpha-D-ribosyl)-5,6-dimethylbenzimidazole → Adenosylcobalamin + GMP + H+  (cytosol)

5. Oxygen Independent coproporphyrinogen-III oxidase, EC 1.3.99.22
   2 S-Adenosyl-L-methionine + Coproporphyrinogen III → 2 CO2 + 2 5-Deoxyadenosine + 2 L-methionine + Protoporphyrinogen IX  (cytosol)

6. alpha-ribazole 5-phosphate phosphatase, EC 3.1.3.-
   N1-(5-Phospho-alpha-D-ribosyl)-5,6-dimethylbenzimidazole + H2O → phosphate + N1-(alpha-D-ribosyl)-5,6-dimethylbenzimidazole  (cytosol)